# Metabolic pathways - Gordonia sp. 135 (part 5 of 9)
KEGG pathway god01100
Organism: Gordonia sp. 135 (Prokaryotes > Bacteria > Actinomycetota > Gordonia)
Derived from the reference map by orthology, which does not show that the pathway is active here.
Only part of this genome's gene assignments is listed here.

Shikimate pathway, phosphoenolpyruvate + erythrose-4P => chorismate (module M00022, partly present):
4. 3-Dehydroshikimate <=> Shikimate. Reaction R02413.
5. Shikimate <=> Shikimate 3-phosphate. ATP + Shikimate <=> ADP + Shikimate 3-phosphate (R02412, EC 2.7.1.71). Catalysed by shikimate kinase: GKZ92_12440.
6. Shikimate 3-phosphate <=> 5-O-(1-Carboxyvinyl)-3-phosphoshikimate. Phosphoenolpyruvate + Shikimate 3-phosphate <=> Orthophosphate + 5-O-(1-Carboxyvinyl)-3-phosphoshikimate (R03460, EC 2.5.1.19). Catalysed by 3-phosphoshikimate 1-carboxyvinyltransferase: aroA (GKZ92_17455).
7. 5-O-(1-Carboxyvinyl)-3-phosphoshikimate <=> Chorismate. 5-O-(1-Carboxyvinyl)-3-phosphoshikimate <=> Chorismate + Orthophosphate (R01714, EC 4.2.3.5). Catalysed by chorismate synthase: aroC (GKZ92_12445).

Tryptophan biosynthesis, chorismate => tryptophan (module M00023, partly present):
1. Chorismate <=> Anthranilate. Chorismate + Ammonia <=> Anthranilate + Pyruvate + H2O (R00985, EC 4.1.3.27). Catalysed by anthranilate synthase component I: GKZ92_09415. Alternatively: Chorismate + L-Glutamine <=> Anthranilate + Pyruvate + L-Glutamate (R00986, EC 4.1.3.27). Catalysed by anthranilate synthase component I: GKZ92_09415.
2. Anthranilate <=> N-(5-Phospho-D-ribosyl)anthranilate. N-(5-Phospho-D-ribosyl)anthranilate + Diphosphate <=> Anthranilate + 5-Phospho-alpha-D-ribose 1-diphosphate (R01073, EC 2.4.2.18). Catalysed by anthranilate phosphoribosyltransferase: trpD (GKZ92_14670).
3. N-(5-Phospho-D-ribosyl)anthranilate <=> 1-(2-Carboxyphenylamino)-1-deoxy-D-ribulose 5-phosphate (R03509, EC 5.3.1.24). Catalysed by phosphoribosyl isomerase A: priA.
4. 1-(2-Carboxyphenylamino)-1-deoxy-D-ribulose 5-phosphate <=> Indoleglycerol phosphate. 1-(2-Carboxyphenylamino)-1-deoxy-D-ribulose 5-phosphate <=> Indoleglycerol phosphate + CO2 + H2O (R03508, EC 4.1.1.48). Catalysed by indole-3-glycerol phosphate synthase: trpC (GKZ92_09425).
5. Indoleglycerol phosphate <=> L-Tryptophan. L-Serine + Indoleglycerol phosphate <=> L-Tryptophan + D-Glyceraldehyde 3-phosphate + H2O (R02722, EC 4.2.1.20). Catalysed by tryptophan synthase alpha chain: GKZ92_09435; tryptophan synthase beta chain: trpB (GKZ92_09430); tryptophan synthase beta chain: GKZ92_22345.

De novo pyrimidine biosynthesis, glutamine (+ PRPP) => UMP (module M00051, partly present):
1. L-Glutamine <=> Carbamoyl phosphate. 2 ATP + L-Glutamine + HCO3- + H2O <=> 2 ADP + Orthophosphate + L-Glutamate + Carbamoyl phosphate (R00575, EC 6.3.5.5). Catalysed by carbamoyl-phosphate synthase large subunit: carB (GKZ92_12385); carbamoyl-phosphate synthase small subunit: carA (GKZ92_12390).
2. Carbamoyl phosphate <=> N-Carbamoyl-L-aspartate. Carbamoyl phosphate + L-Aspartate <=> Orthophosphate + N-Carbamoyl-L-aspartate (R01397, EC 2.1.3.2). Catalysed by aspartate carbamoyltransferase catalytic subunit: GKZ92_12405.
3. N-Carbamoyl-L-aspartate <=> (S)-Dihydroorotate. (S)-Dihydroorotate + H2O <=> N-Carbamoyl-L-aspartate (R01993, EC 3.5.2.3). Catalysed by dihydroorotase: GKZ92_12400.
4. (S)-Dihydroorotate <=> Orotate. (S)-Dihydroorotate + Quinone <=> Orotate + Hydroquinone (R01868, EC 1.3.5.2). Catalysed by dihydroorotate dehydrogenase: GKZ92_11935.
5. Orotate + 5-Phospho-alpha-D-ribose 1-diphosphate <=> Orotidine 5'-phosphate. Orotidine 5'-phosphate + Diphosphate <=> Orotate + 5-Phospho-alpha-D-ribose 1-diphosphate (R01870, EC 2.4.2.10). Catalysed by orotate phosphoribosyltransferase: GKZ92_19305.
6. Orotidine 5'-phosphate <=> UMP. Orotidine 5'-phosphate <=> UMP + CO2 (R00965, EC 4.1.1.23). Catalysed by orotidine-5'-phosphate decarboxylase: pyrF (GKZ92_12380).

F420 biosynthesis, archaea (module M00378, partly present):
1. 5-Amino-6-(1-D-ribitylamino)uracil <=> 5-Amino-5-(4-hydroxybenzyl)-6-(D-ribitylimino)-5,6-dihydrouracil. 5-Amino-6-(1-D-ribitylamino)uracil + L-Tyrosine + S-Adenosyl-L-methionine <=> 5-Amino-5-(4-hydroxybenzyl)-6-(D-ribitylimino)-5,6-dihydrouracil + Iminoglycine + L-Methionine + 5'-Deoxyadenosine (R12161, EC 2.5.1.147). Catalysed by FO synthase: cofG (GKZ92_16225), GKZ92_16235.
2. 5-Amino-5-(4-hydroxybenzyl)-6-(D-ribitylimino)-5,6-dihydrouracil <=> 7,8-Didemethyl-8-hydroxy-5-deazariboflavin. 5-Amino-5-(4-hydroxybenzyl)-6-(D-ribitylimino)-5,6-dihydrouracil + S-Adenosyl-L-methionine <=> 7,8-Didemethyl-8-hydroxy-5-deazariboflavin + Ammonia + L-Methionine + 5'-Deoxyadenosine (R12162, EC 4.3.1.32). Catalysed by FO synthase: cofG, GKZ92_16235.
3. New starting compound: (2S)-2-Phospholactate <=> (2S)-Lactyl-2-diphospho-5'-guanosine. (2S)-2-Phospholactate + GTP <=> (2S)-Lactyl-2-diphospho-5'-guanosine + Diphosphate (R09397, EC 2.7.7.68). Catalysed by 2-phospho-L-lactate/phosphoenolpyruvate guanylyltransferase: cofC (GKZ92_15650).
4. (2S)-Lactyl-2-diphospho-5'-guanosine + 7,8-Didemethyl-8-hydroxy-5-deazariboflavin <=> Coenzyme F420-0. 7,8-Didemethyl-8-hydroxy-5-deazariboflavin + (2S)-Lactyl-2-diphospho-5'-guanosine <=> Coenzyme F420-0 + GMP (R09398, EC 2.7.8.28). Catalysed by LPPG:FO 2-phospho-L-lactate transferase: GKZ92_16070.
5. Coenzyme F420-0 <=> Coenzyme F420-1. Coenzyme F420-0 + GTP + L-Glutamate <=> Coenzyme F420-1 + GDP + Orthophosphate (R09399, EC 6.3.2.31). Catalysed by dehydro coenzyme F420 reductase / coenzyme F420-0:L-glutamate ligase / coenzyme F420-1:gamma-L-glutamate ligase: GKZ92_16075.
6. Coenzyme F420-1 <=> Coenzyme F420. Coenzyme F420-1 + GTP + L-Glutamate <=> Coenzyme F420 + GDP + Orthophosphate (R09400, EC 6.3.2.34). Catalysed by dehydro coenzyme F420 reductase / coenzyme F420-0:L-glutamate ligase / coenzyme F420-1:gamma-L-glutamate ligase: GKZ92_16075.

Thiamine biosynthesis, prokaryotes, AIR (+ DXP/glycine) => TMP/TPP (module M00895, partly present):
1. Sulfur-carrier protein <=> Adenylyl-[sulfur-carrier protein]. Reaction R07459.
2. Adenylyl-[sulfur-carrier protein] <=> Thiocarboxy-[sulfur-carrier protein]. Reaction R07461.
3. New starting compound: Glycine <=> Iminoglycine. Glycine + Oxygen <=> Iminoglycine + Hydrogen peroxide (R07463, EC 1.4.3.19). Catalysed by glycine oxidase: thiO (GKZ92_20845).
4. 1-Deoxy-D-xylulose 5-phosphate + Iminoglycine + Thiocarboxy-[sulfur-carrier protein] <=> 2-[(2R,5Z)-2-Carboxy-4-methylthiazol-5(2H)-ylidene]ethyl phosphate. 1-Deoxy-D-xylulose 5-phosphate + Iminoglycine + Thiocarboxy-[sulfur-carrier protein] <=> 2-[(2R,5Z)-2-Carboxy-4-methylthiazol-5(2H)-ylidene]ethyl phosphate + Sulfur-carrier protein + 2 H2O (R10247, EC 2.8.1.10). Catalysed by thiazole synthase: thiG (GKZ92_20835).
5. 2-[(2R,5Z)-2-Carboxy-4-methylthiazol-5(2H)-ylidene]ethyl phosphate <=> 2-(2-Carboxy-4-methylthiazol-5-yl)ethyl phosphate. Reaction R09977.
6. New starting compound: Aminoimidazole ribotide <=> 4-Amino-2-methyl-5-(phosphooxymethyl)pyrimidine. Aminoimidazole ribotide + S-Adenosyl-L-methionine <=> 4-Amino-2-methyl-5-(phosphooxymethyl)pyrimidine + 5'-Deoxyadenosine + L-Methionine + Formate + CO (R03472, EC 4.1.99.17). Catalysed by phosphomethylpyrimidine synthase: thiC (GKZ92_02720).
7. 4-Amino-2-methyl-5-(phosphooxymethyl)pyrimidine <=> 4-Amino-5-hydroxymethyl-2-methylpyrimidine diphosphate. Reaction R04509 (thiD), as in step 3 of module M00899.
8. 4-Amino-5-hydroxymethyl-2-methylpyrimidine diphosphate + 2-(2-Carboxy-4-methylthiazol-5-yl)ethyl phosphate <=> Thiamin monophosphate. 4-Amino-5-hydroxymethyl-2-methylpyrimidine diphosphate + 2-(2-Carboxy-4-methylthiazol-5-yl)ethyl phosphate <=> Thiamin monophosphate + Diphosphate + CO2 (R10712, EC 2.5.1.3). Catalysed by thiamine-phosphate pyrophosphorylase: GKZ92_20850.
9. Thiamin monophosphate <=> Thiamin diphosphate. ATP + Thiamin monophosphate <=> ADP + Thiamin diphosphate (R00617, EC 2.7.4.16). Catalysed by thiamine-monophosphate kinase: GKZ92_15630.

Methylcitrate cycle (module M00982, partly present):
1. Oxaloacetate + Propanoyl-CoA <=> 2-Methylcitrate. Reaction R00931.
2. 2-Methylcitrate <=> 2-Methyl-trans-aconitate. Reaction R11263.
3. 2-Methyl-trans-aconitate <=> (Z)-But-2-ene-1,2,3-tricarboxylate. Reaction R11264.
4. (Z)-But-2-ene-1,2,3-tricarboxylate <=> (2S,3R)-3-Hydroxybutane-1,2,3-tricarboxylate. (2S,3R)-3-Hydroxybutane-1,2,3-tricarboxylate <=> (Z)-But-2-ene-1,2,3-tricarboxylate + H2O (R04425, EC 4.2.1.99). Catalysed by aconitate hydratase A / 2-methylisocitrate dehydratase: acnA.
5. (2S,3R)-3-Hydroxybutane-1,2,3-tricarboxylate <=> Succinate. (2S,3R)-3-Hydroxybutane-1,2,3-tricarboxylate <=> Pyruvate + Succinate (R00409, EC 4.1.3.30). Catalysed by isocitrate/methylisocitrate lyase: aceA.
6. Succinate <=> Fumarate. Reaction R02164 (GKZ92_08290, GKZ92_09695, sdhB, GKZ92_09700, sdhC), as in step 8 of module M00009.
7. Fumarate <=> (S)-Malate. Reaction R01082 (GKZ92_07820, GKZ92_07815), as in step 9 of module M00009.
8. (S)-Malate <=> Oxaloacetate. Reaction R00342 (GKZ92_10370), as in step 10 of module M00009. Alternatively: Reaction R00361 (mqo), as in step 10 of module M00009.

Leucine degradation, leucine => acetoacetate + acetyl-CoA (module M00036, partly present):
1. L-Leucine <=> 4-Methyl-2-oxopentanoate. L-Leucine + 2-Oxoglutarate <=> 4-Methyl-2-oxopentanoate + L-Glutamate (R01090, EC 2.6.1.42). Catalysed by branched-chain amino acid aminotransferase: GKZ92_14755.
2. 4-Methyl-2-oxopentanoate + Enzyme N6-(lipoyl)lysine => [Dihydrolipoyllysine-residue (2-methylpropanoyl)transferase] S-(3-methylbutanoyl)dihydrolipoyllysine. Reaction R07601 then R07602.
3. [Dihydrolipoyllysine-residue (2-methylpropanoyl)transferase] S-(3-methylbutanoyl)dihydrolipoyllysine <=> 3-Methylbutanoyl-CoA + Enzyme N6-(dihydrolipoyl)lysine. Reaction R04097.
4. Enzyme N6-(dihydrolipoyl)lysine <=> Enzyme N6-(lipoyl)lysine. Reaction R07618 (lpdA), as in step 6 of module M00009.
5. From the product of step 3: 3-Methylbutanoyl-CoA <=> 3-Methylcrotonyl-CoA. 3-Methylbutanoyl-CoA + FAD <=> 3-Methylcrotonyl-CoA + FADH2 (R04095, EC 1.3.8.7). Catalysed by acyl-CoA dehydrogenase: GKZ92_03900, GKZ92_05935, GKZ92_06570, GKZ92_07905, GKZ92_16975, GKZ92_18280, GKZ92_20455, GKZ92_20495, GKZ92_21400, GKZ92_21770, GKZ92_22590.
6. 3-Methylcrotonyl-CoA <=> 3-Methylglutaconyl-CoA. ATP + 3-Methylcrotonyl-CoA + HCO3- <=> ADP + Orthophosphate + 3-Methylglutaconyl-CoA (R04138, EC 6.4.1.4). Catalysed by 3-methylcrotonyl-CoA carboxylase alpha subunit: GKZ92_06600; 3-methylcrotonyl-CoA carboxylase beta subunit: GKZ92_06595.
7. 3-Methylglutaconyl-CoA <=> (S)-3-Hydroxy-3-methylglutaryl-CoA. Reaction R02085.
8. (S)-3-Hydroxy-3-methylglutaryl-CoA <=> Acetoacetate. (S)-3-Hydroxy-3-methylglutaryl-CoA <=> Acetyl-CoA + Acetoacetate (R01360, EC 4.1.3.4). Catalysed by hydroxymethylglutaryl-CoA lyase: GKZ92_00835, GKZ92_09885.

Purine degradation, xanthine => urea (module M00546, partly present):
1. Xanthine <=> Urate. Reaction R02103 (GKZ92_08510, GKZ92_08515, GKZ92_08455, GKZ92_08520), as in step 7 of module M00958.
2. Urate <=> 5-Hydroxyisourate. Urate + NADH + H+ + Oxygen <=> 5-Hydroxyisourate + NAD+ + H2O (R09514, EC 1.14.13.113). Catalysed by FAD-dependent urate hydroxylase: hpxO (GKZ92_16030).
3. 5-Hydroxyisourate <=> 5-Hydroxy-2-oxo-4-ureido-2,5-dihydro-1H-imidazole-5-carboxylate. 5-Hydroxyisourate + H2O <=> 5-Hydroxy-2-oxo-4-ureido-2,5-dihydro-1H-imidazole-5-carboxylate (R06601, EC 3.5.2.17). Catalysed by 5-hydroxyisourate hydrolase: uraH (GKZ92_08490).
4. 5-Hydroxy-2-oxo-4-ureido-2,5-dihydro-1H-imidazole-5-carboxylate <=> (S)-Allantoin. 5-Hydroxy-2-oxo-4-ureido-2,5-dihydro-1H-imidazole-5-carboxylate <=> (S)-Allantoin + CO2 (R06604, EC 4.1.1.97). Catalysed by 2-oxo-4-hydroxy-4-carboxy-5-ureidoimidazoline decarboxylase: uraD (GKZ92_08495).
5. (S)-Allantoin <=> Allantoate. (S)-Allantoin + H2O <=> Allantoate (R02425, EC 3.5.2.5). Catalysed by allantoinase: allB (GKZ92_05595); allantoinase: puuE (GKZ92_13560).
6. Allantoate <=> Urea. Reaction R02422.

Trehalose biosynthesis, D-glucose-1P => trehalose (module M00565, partly present):
1. D-Glucose 1-phosphate <=> ADP-glucose. Reaction R00948 (GKZ92_11620, glgC), as in step 3 of module M00854.
2. ADP-glucose <=> Amylose. Reaction R02421.
3. Amylose <=> Starch. Reaction R02110 (glgB, GKZ92_15895), as in step 5 of module M00854.
4. Starch <=> Maltodextrin. Starch + n H2O <=> (n+1) Maltodextrin (R11261, EC 3.2.1.68). Catalysed by isoamylase: glgX (GKZ92_14285).
5. Maltodextrin <=> 1-alpha-D-[(1->4)-alpha-D-Glucosyl](n-1)-alpha-D-glucopyranoside (R01824, EC 5.4.99.15). Catalysed by (1->4)-alpha-D-glucan 1-alpha-D-glucosylmutase: treY (GKZ92_14290).
6. 1-alpha-D-[(1->4)-alpha-D-Glucosyl](n-1)-alpha-D-glucopyranoside <=> alpha,alpha-Trehalose. 1-alpha-D-[(1->4)-alpha-D-Glucosyl](n-1)-alpha-D-glucopyranoside + H2O <=> alpha,alpha-Trehalose + Maltodextrin (R11256, EC 3.2.1.141). Catalysed by maltooligosyltrehalose trehalohydrolase: treZ (GKZ92_14345).

Pantothenate biosynthesis, valine/L-aspartate => pantothenate (module M00119, partly present):
1. L-Valine <=> 3-Methyl-2-oxobutanoic acid. Reaction R01214 (GKZ92_14755), as in step 5 of module M00019.
2. 3-Methyl-2-oxobutanoic acid <=> 2-Dehydropantoate. 5,10-Methylenetetrahydrofolate + 3-Methyl-2-oxobutanoic acid + H2O <=> Tetrahydrofolate + 2-Dehydropantoate (R01226, EC 2.1.2.11). Catalysed by 3-methyl-2-oxobutanoate hydroxymethyltransferase: panB (GKZ92_14835).
3. 2-Dehydropantoate <=> (R)-Pantoate. Reaction R02472.
4. New starting compound: L-Aspartate <=> beta-Alanine. L-Aspartate <=> beta-Alanine + CO2 (R00489, EC 4.1.1.11, 4.1.1.15). Catalysed by aspartate 1-decarboxylase: GKZ92_19030; glutamate decarboxylase: GKZ92_01825.
5. (R)-Pantoate + beta-Alanine <=> Pantothenate. ATP + (R)-Pantoate + beta-Alanine <=> AMP + Diphosphate + Pantothenate (R02473, EC 6.3.2.1). Catalysed by pantoate--beta-alanine ligase: GKZ92_19035.

Benzoate degradation, benzoate => catechol / methylbenzoate => methylcatechol (module M00551, partly present):
1. Benzoate <=> (1R,6S)-1,6-Dihydroxycyclohexa-2,4-diene-1-carboxylate. Benzoate + NADH + H+ + Oxygen <=> (1R,6S)-1,6-Dihydroxycyclohexa-2,4-diene-1-carboxylate + NAD+ (R05621, EC 1.14.12.10). Catalysed by benzoate/toluate 1,2-dioxygenase subunit alpha: benA (GKZ92_19830); benzoate/toluate 1,2-dioxygenase subunit beta: benB (GKZ92_19835); benzoate/toluate 1,2-dioxygenase reductase component: GKZ92_19840.
2. (1R,6S)-1,6-Dihydroxycyclohexa-2,4-diene-1-carboxylate <=> Catechol. Reaction R00813.
3. New starting compound: Toluate <=> cis-1,2-Dihydroxy-4-methylcyclohexa-3,5-diene-1-carboxylate. Toluate + Oxygen + NADH + H+ <=> cis-1,2-Dihydroxy-4-methylcyclohexa-3,5-diene-1-carboxylate + NAD+ (R05290, EC 1.14.12.-). Catalysed by benzoate/toluate 1,2-dioxygenase subunit alpha: benA; benzoate/toluate 1,2-dioxygenase subunit beta: benB; benzoate/toluate 1,2-dioxygenase reductase component: GKZ92_19840.
4. cis-1,2-Dihydroxy-4-methylcyclohexa-3,5-diene-1-carboxylate <=> 4-Methylcatechol. Reaction R05292.
5. New starting compound: o-Toluate <=> 1,2-Dihydroxy-6-methylcyclohexa-3,5-dienecarboxylate. o-Toluate + Oxygen + NADH + H+ <=> 1,2-Dihydroxy-6-methylcyclohexa-3,5-dienecarboxylate + NAD+ (R05428, EC 1.14.12.-). Catalysed by benzoate/toluate 1,2-dioxygenase subunit alpha: benA; benzoate/toluate 1,2-dioxygenase subunit beta: benB; benzoate/toluate 1,2-dioxygenase reductase component: GKZ92_19840.
6. 1,2-Dihydroxy-6-methylcyclohexa-3,5-dienecarboxylate <=> 2,3-Dihydroxytoluene. Reaction R05314.
7. New starting compound: m-Methylbenzoate <=> 1,6-Dihydroxy-5-methylcyclohexa-2,4-dienecarboxylate. m-Methylbenzoate + NADH + Oxygen + H+ <=> 1,6-Dihydroxy-5-methylcyclohexa-2,4-dienecarboxylate + NAD+ (R05665, EC 1.14.12.-). Catalysed by benzoate/toluate 1,2-dioxygenase subunit alpha: benA; benzoate/toluate 1,2-dioxygenase subunit beta: benB; benzoate/toluate 1,2-dioxygenase reductase component: GKZ92_19840.
8. 1,6-Dihydroxy-5-methylcyclohexa-2,4-dienecarboxylate <=> 2,3-Dihydroxytoluene. Reaction R05309.

Molybdenum cofactor biosynthesis, GTP => molybdenum cofactor (module M00880, partly present):
1. GTP <=> (8S)-3',8-Cyclo-7,8-dihydroguanosine 5'-triphosphate. GTP + S-Adenosyl-L-methionine + Reduced acceptor <=> (8S)-3',8-Cyclo-7,8-dihydroguanosine 5'-triphosphate + 5'-Deoxyadenosine + L-Methionine + Acceptor (R09394, EC 4.1.99.22). Catalysed by GTP 3',8-cyclase: moaA (GKZ92_05690).
2. (8S)-3',8-Cyclo-7,8-dihydroguanosine 5'-triphosphate <=> Precursor Z. (8S)-3',8-Cyclo-7,8-dihydroguanosine 5'-triphosphate + H2O <=> Precursor Z + Diphosphate (R11372, EC 4.6.1.17). Catalysed by cyclic pyranopterin monophosphate synthase: moaC (GKZ92_05655).
3. Precursor Z <=> Molybdopterin. Precursor Z + 2 Thiocarboxy-[sulfur-carrier protein] <=> Molybdopterin + 2 Sulfur-carrier protein (R09395, EC 2.8.1.12). Catalysed by molybdopterin synthase catalytic subunit: GKZ92_05665.
4. Molybdopterin <=> Adenylated molybdopterin. Reaction R09726.
5. Adenylated molybdopterin <=> Molybdoenzyme molybdenum cofactor. Adenylated molybdopterin + Molybdate <=> Molybdoenzyme molybdenum cofactor + AMP + H2O (R09735, EC 2.10.1.1). Catalysed by molybdopterin molybdotransferase: GKZ92_02955, GKZ92_06855.

Phenylalanine biosynthesis, chorismate => phenylpyruvate => phenylalanine (module M00024, partly present):
1. Chorismate <=> Prephenate (R01715, EC 5.4.99.5). Catalysed by chorismate mutase: GKZ92_06460, GKZ92_14105.
2. Prephenate <=> Phenylpyruvate. Prephenate <=> Phenylpyruvate + H2O + CO2 (R01373, EC 4.2.1.51). Catalysed by prephenate dehydratase: pheA (GKZ92_01100).
3. Phenylpyruvate <=> L-Phenylalanine. L-Phenylalanine + 2-Oxoglutarate <=> Phenylpyruvate + L-Glutamate (R00694, EC 2.6.1.9). Catalysed by histidinol-phosphate aminotransferase: hisC, GKZ92_06415, GKZ92_09370, GKZ92_14875.

Tyrosine biosynthesis, chorismate => HPP => tyrosine (module M00025, partly present):
1. Chorismate <=> Prephenate. Reaction R01715 (GKZ92_06460, GKZ92_14105), as in step 1 of module M00024.
2. Prephenate <=> 3-(4-Hydroxyphenyl)pyruvate. Prephenate + NAD+ <=> 3-(4-Hydroxyphenyl)pyruvate + CO2 + NADH + H+ (R01728, EC 1.3.1.12). Catalysed by prephenate dehydrogenase: GKZ92_01590.
3. 3-(4-Hydroxyphenyl)pyruvate <=> L-Tyrosine. L-Tyrosine + 2-Oxoglutarate <=> 3-(4-Hydroxyphenyl)pyruvate + L-Glutamate (R00734, EC 2.6.1.9). Catalysed by histidinol-phosphate aminotransferase: hisC, GKZ92_06415, GKZ92_09370, GKZ92_14875.

C1-unit interconversion, prokaryotes (module M00140, partly present):
1. Tetrahydrofolate <=> 5,10-Methylenetetrahydrofolate. 5,10-Methylenetetrahydrofolate + Glycine + H2O <=> Tetrahydrofolate + L-Serine (R00945, EC 2.1.2.1). Catalysed by glycine hydroxymethyltransferase: GKZ92_07765, GKZ92_08970.
2. 5,10-Methylenetetrahydrofolate <=> 5,10-Methenyltetrahydrofolate. 5,10-Methylenetetrahydrofolate + NADP+ <=> 5,10-Methenyltetrahydrofolate + NADPH (R01220, EC 1.5.1.5). Catalysed by methylenetetrahydrofolate dehydrogenase (NADP+) / methenyltetrahydrofolate cyclohydrolase: GKZ92_08170.
3. 5,10-Methenyltetrahydrofolate <=> 10-Formyltetrahydrofolate. 5,10-Methenyltetrahydrofolate + H2O <=> 10-Formyltetrahydrofolate + H+ (R01655, EC 3.5.4.9). Catalysed by methylenetetrahydrofolate dehydrogenase (NADP+) / methenyltetrahydrofolate cyclohydrolase: GKZ92_08170.
4. 10-Formyltetrahydrofolate <=> Tetrahydrofolate. Reaction R00943.

Isoleucine biosynthesis, pyruvate => 2-oxobutanoate (module M00535, partly present):
1. Pyruvate <=> (R)-2-Methylmalate. Reaction R07399.
2. (R)-2-Methylmalate <=> 2-Methylmaleate. (R)-2-Methylmalate <=> 2-Methylmaleate + H2O (R03896, EC 4.2.1.35). Catalysed by 3-isopropylmalate/(R)-2-methylmalate dehydratase large subunit: leuC; 3-isopropylmalate/(R)-2-methylmalate dehydratase small subunit: leuD.
3. 2-Methylmaleate <=> D-erythro-3-Methylmalate. 2-Methylmaleate + H2O <=> D-erythro-3-Methylmalate (R03898, EC 4.2.1.35). Catalysed by 3-isopropylmalate/(R)-2-methylmalate dehydratase large subunit: leuC; 3-isopropylmalate/(R)-2-methylmalate dehydratase small subunit: leuD.
4. D-erythro-3-Methylmalate <=> 2-Oxobutanoate. 2-Oxobutanoate + CO2 + NADH + H+ <=> D-erythro-3-Methylmalate + NAD+ (R00994, EC 1.1.1.85). Catalysed by 3-isopropylmalate dehydrogenase: GKZ92_09765, GKZ92_15725.

Catechol ortho-cleavage, catechol => 3-oxoadipate (module M00568, partly present):
1. Catechol <=> cis,cis-Muconate. Catechol + Oxygen <=> cis,cis-Muconate (R00817, EC 1.13.11.1). Catalysed by catechol 1,2-dioxygenase: catA (GKZ92_07265), catA (GKZ92_19815).
2. cis,cis-Muconate <=> (S)-5-Oxo-2,5-dihydrofuran-2-acetate. Reaction R06989.
3. (S)-5-Oxo-2,5-dihydrofuran-2-acetate <=> 2-Oxo-2,3-dihydrofuran-5-acetate (R06990, EC 5.3.3.4). Catalysed by muconolactone D-isomerase: catC (GKZ92_19810).
4. 2-Oxo-2,3-dihydrofuran-5-acetate <=> 3-Oxoadipate. 2-Oxo-2,3-dihydrofuran-5-acetate + H2O <=> 3-Oxoadipate (R02991, EC 3.1.1.24). Catalysed by 3-oxoadipate enol-lactonase: GKZ92_15115, GKZ92_15140, pcaD (GKZ92_19860).

Polyamine biosynthesis, arginine => agmatine => putrescine => spermidine (module M00133, partly present):
1. L-Arginine <=> Agmatine. L-Arginine <=> Agmatine + CO2 (R00566, EC 4.1.1.19). Catalysed by arginine decarboxylase: GKZ92_21655.
2. Agmatine <=> Putrescine. Reaction R01157.
3. New starting compound: S-Adenosyl-L-methionine <=> S-Adenosylmethioninamine. Reaction R00178.
4. S-Adenosylmethioninamine + Putrescine <=> Spermidine. S-Adenosylmethioninamine + Putrescine <=> 5'-Methylthioadenosine + Spermidine (R01920, EC 2.5.1.16). Catalysed by spermidine synthase: GKZ92_03045.

GABA biosynthesis, eukaryotes, putrescine => GABA (module M00135, partly present):
1. Putrescine <=> N-Acetylputrescine. Reaction R01156.
2. N-Acetylputrescine <=> N4-Acetylaminobutanal. N-Acetylputrescine + H2O + Oxygen <=> N4-Acetylaminobutanal + Ammonia + Hydrogen peroxide (R04025, EC 1.4.3.4). Catalysed by monoamine oxidase: GKZ92_09345.
3. N4-Acetylaminobutanal <=> 4-Acetamidobutanoate. N4-Acetylaminobutanal + NAD+ + H2O <=> 4-Acetamidobutanoate + NADH + H+ (R05050, EC 1.2.1.3). Catalysed by aldehyde dehydrogenase (NAD+): GKZ92_04155, GKZ92_05815, GKZ92_05870, GKZ92_07550, GKZ92_18360.
4. 4-Acetamidobutanoate <=> 4-Aminobutanoate. Reaction R01987.

Assimilatory nitrate reduction, nitrate => ammonia (module M00531, partly present):
1. Nitrate <=> Nitrite. Reaction R00791 or R00794 or R00796 or R00798.
2. Nitrite <=> Ammonia. Ammonia + 3 NAD+ + 2 H2O <=> Nitrite + 3 NADH + 3 H+ (R00787, EC 1.7.1.15, 1.7.1.4). Catalysed by nitrite reductase (NADH) large subunit: nirB (GKZ92_17160); nitrite reductase (NADH) small subunit: GKZ92_17155; nitrite reductase [NAD(P)H] small subunit: GKZ92_06755; nitrite reductase [NAD(P)H] large subunit: GKZ92_06750. Alternatively: Ammonia + 3 NADP+ + 2 H2O <=> Nitrite + 3 NADPH + 3 H+ (R00789, EC 1.7.1.4). Catalysed by nitrite reductase [NAD(P)H] small subunit: GKZ92_06755; nitrite reductase [NAD(P)H] large subunit: GKZ92_06750.

Glycogen degradation, glycogen => glucose-6P (module M00855, partly present):
1. Starch <=> D-Glucose 1-phosphate. Starch + Orthophosphate <=> Amylose + D-Glucose 1-phosphate (R02111, EC 2.4.1.1). Catalysed by glycogen phosphorylase: glgP (GKZ92_11795); 4-alpha-glucanotransferase: malQ (GKZ92_17300).
2. D-Glucose 1-phosphate <=> D-Glucose 6-phosphate (R08639, EC 5.4.2.2). Catalysed by phosphoglucomutase: GKZ92_16850.

Zeaxanthin biosynthesis, lycopene => beta-carotene => zeaxanthin (module M01045, partly present):
1. Lycopene <=> gamma-Carotene (R05341, EC 5.5.1.19). Catalysed by lycopene beta-cyclase: GKZ92_12100.
2. gamma-Carotene <=> beta-Carotene (R03824, EC 5.5.1.19). Catalysed by lycopene beta-cyclase: GKZ92_12100.
3. beta-Carotene => beta-Cryptoxanthin. Reaction R07558.
4. beta-Cryptoxanthin => Zeaxanthin. Reaction R07559.

Further reactions:
  (25R)-3alpha,7alpha,12alpha-Trihydroxy-5beta-cholestan-26-oyl-CoA <=> (25S)-3alpha,7alpha,12alpha-Trihydroxy-5beta-cholestan-26-oyl-CoA (R08734, EC 5.1.99.4). Catalysed by alpha-methylacyl-CoA racemase: GKZ92_12810, GKZ92_15245, GKZ92_18095.
  (25R)-3alpha,7alpha-Dihydroxy-5beta-cholestanoyl-CoA <=> (25S)-3alpha,7alpha-Dihydroxy-5beta-cholestanoyl-CoA (R08739, EC 5.1.99.4). Catalysed by alpha-methylacyl-CoA racemase: GKZ92_12810, GKZ92_15245, GKZ92_18095.
  Obtusifoliol <=> 4alpha-Methyl-5alpha-ergosta-8,14,24(28)-trien-3beta-ol. Obtusifoliol + 3 [Reduced NADPH---hemoprotein reductase] + 3 Oxygen <=> 4alpha-Methyl-5alpha-ergosta-8,14,24(28)-trien-3beta-ol + Formate + 3 [Oxidized NADPH---hemoprotein reductase] + 4 H2O (R05731, EC 1.14.14.154). Catalysed by sterol 14alpha-demethylase: GKZ92_18340.
  3-Hydroxypropionyl-CoA <=> Propenoyl-CoA. 3-Hydroxypropionyl-CoA <=> Propenoyl-CoA + H2O (R03045, EC 4.2.1.17). Catalysed by enoyl-CoA hydratase: GKZ92_03910, GKZ92_15935, GKZ92_19875; 3-hydroxyacyl-CoA dehydrogenase / enoyl-CoA hydratase / 3-hydroxybutyryl-CoA epimerase: GKZ92_21280.
  2-Methylfumaryl-CoA <=> 3-Methylfumaryl-CoA (R09283, EC 5.4.1.3). Catalysed by 2-methylfumaryl-CoA isomerase: GKZ92_19970.
  Lanosterol <=> 4,4-Dimethyl-5alpha-cholesta-8,14,24-trien-3beta-ol. Lanosterol + 3 [Reduced NADPH---hemoprotein reductase] + 3 Oxygen <=> 4,4-Dimethyl-5alpha-cholesta-8,14,24-trien-3beta-ol + Formate + 3 [Oxidized NADPH---hemoprotein reductase] + 4 H2O (R05640, EC 1.14.14.154). Catalysed by sterol 14alpha-demethylase: GKZ92_18340.
  Ultra-long-chain di-unsaturated trans-2-enoyl-[acyl-carrier protein] <=> Ultra-long-chain di-unsaturated acyl-[acyl-carrier protein]. Ultra-long-chain di-unsaturated acyl-[acyl-carrier protein] + NAD+ <=> Ultra-long-chain di-unsaturated trans-2-enoyl-[acyl-carrier protein] + NADH + H+ (R13273, EC 1.3.1.118). Catalysed by meromycolic acid enoyl-[acyl-carrier protein] reductase: fabI.
  2-Hydroxymuconate <=> gamma-Oxalocrotonate (R03966, EC 5.3.2.6). Catalysed by 4-oxalocrotonate tautomerase: GKZ92_09410.
  2-Hydroxy-2,4-pentadienoate <=> 4-Hydroxy-2-oxopentanoate. 2-Hydroxy-2,4-pentadienoate + H2O <=> 4-Hydroxy-2-oxopentanoate (R02601, EC 4.2.1.80). Catalysed by 2-keto-4-pentenoate hydratase: GKZ92_03915, GKZ92_16340.
  4-Hydroxy-2-oxopentanoate <=> Pyruvate + Acetaldehyde. Acetaldehyde + Pyruvate <=> 4-Hydroxy-2-oxopentanoate (R00750, EC 4.1.3.39). Catalysed by 4-hydroxy 2-oxovalerate aldolase: dmpG (GKZ92_03925), dmpG (GKZ92_16330).
  Acetaldehyde <=> Acetyl-CoA. Acetaldehyde + CoA + NAD+ <=> Acetyl-CoA + NADH + H+ (R00228, EC 1.2.1.10). Catalysed by acetaldehyde dehydrogenase / alcohol dehydrogenase: adhE (GKZ92_12655); acetaldehyde dehydrogenase: GKZ92_03920, GKZ92_16335.
  2-Hydroxy-5-methyl-cis,cis-muconate <=> 2-Oxo-5-methyl-cis-muconate (R05389, EC 5.3.2.6). Catalysed by 4-oxalocrotonate tautomerase: GKZ92_09410.
  OPC8-CoA <=> trans-2-Enoyl-OPC8-CoA. OPC8-CoA + FAD <=> trans-2-Enoyl-OPC8-CoA + FADH2 (R07888, EC 1.3.3.6). Catalysed by acyl-CoA oxidase: GKZ92_04485.
  3-Oxo-OPC8-CoA <=> OPC6-CoA. OPC6-CoA + Acetyl-CoA <=> CoA + 3-Oxo-OPC8-CoA (R07891, EC 2.3.1.16). Catalysed by acetyl-CoA acyltransferase: GKZ92_05800, GKZ92_07160, GKZ92_10735, GKZ92_15250, GKZ92_20355.
  OPC6-CoA <=> trans-2-Enoyl-OPC6-CoA. OPC6-CoA + FAD <=> trans-2-Enoyl-OPC6-CoA + FADH2 (R07892, EC 1.3.3.6). Catalysed by acyl-CoA oxidase: GKZ92_04485.
  3-Oxo-OPC6-CoA <=> OPC4-CoA. OPC4-CoA + Acetyl-CoA <=> CoA + 3-Oxo-OPC6-CoA (R07895, EC 2.3.1.16). Catalysed by acetyl-CoA acyltransferase: GKZ92_05800, GKZ92_07160, GKZ92_10735, GKZ92_15250, GKZ92_20355.
  OPC4-CoA <=> trans-2-Enoyl-OPC4-CoA. OPC4-CoA + FAD <=> trans-2-Enoyl-OPC4-CoA + FADH2 (R07896, EC 1.3.3.6). Catalysed by acyl-CoA oxidase: GKZ92_04485.
  3-Oxo-OPC4-CoA <=> (+)-7-Isojasmonic acid CoA. (+)-7-Isojasmonic acid CoA + Acetyl-CoA <=> CoA + 3-Oxo-OPC4-CoA (R07899, EC 2.3.1.16). Catalysed by acetyl-CoA acyltransferase: GKZ92_05800, GKZ92_07160, GKZ92_10735, GKZ92_15250, GKZ92_20355.
  (2S)-Ethylmalonyl-CoA <=> (2R)-Ethylmalonyl-CoA (R09979, EC 5.1.99.1). Catalysed by methylmalonyl-CoA/ethylmalonyl-CoA epimerase: mce.
